One subsystem of Path2Models BMID000000141666, a genome-scale metabolic model of Acetobacter pasteurianus IFO 3283-01-42C: 2 reactions and 2 genes.
The model assigns no subsystems; reactions are grouped by the KEGG pathway of their KEGG reaction, so a group may be only a fragment of its pathway. Arrows are two-way because the pipeline did not curate directions.

1. (3S)-3-hydroxyacyl-CoA hydro-lyase, EC 4.2.1.17
   H2O + 2,3-didehydroadipoyl-CoA <=> 3-hydroxyadipyl-CoA  (intracellular)
   Genes: APA42C_22590

2. epsilon-Caprolactone lactonohydrolase, EC 3.1.1.-, 3.1.1.17
   H2O + hexano-6-lactone <=> H(+) + 6-hydroxyhexanoate  (intracellular)
   Genes: APA42C_06170

Genes: APA42C_22590, APA42C_06170

Subsystem: Caprolactam degradation